One subsystem of Model Exported from COBRA Toolbox (emilpaulitz/PCM), a genome-scale metabolic model of an organism or community that the file does not name: 20 reactions and 3 genes.

reaction | equation | compartment | EC | gene rule | PMID
ATP:dTDP phosphotransferase | Adenosine 5-triphosphate + H+, proton + dTDP + 0.0486281 prot_O49203 => Adenosine 5-diphosphate + dTTP | chloroplast | 2.7.4.6 | At4g11010 | -
ATP:dTDP phosphotransferase (reversible) | Adenosine 5-diphosphate + dTTP + 0.00342846 prot_O49203 => Adenosine 5-triphosphate + H+, proton + dTDP | chloroplast | 2.7.4.6 | At4g11010 | -
ATP:dTDP phosphotransferase | Adenosine 5-triphosphate + H+, proton + dTDP + 0.0487018 prot_Q8LAH8 => Adenosine 5-diphosphate + dTTP | chloroplast | 2.7.4.6 | At4g23900 | -
ATP:dTDP phosphotransferase (reversible) | Adenosine 5-diphosphate + dTTP + 0.00343365 prot_Q8LAH8 => Adenosine 5-triphosphate + H+, proton + dTDP | chloroplast | 2.7.4.6 | At4g23900 | -
ATP:dTDP phosphotransferase | Adenosine 5-triphosphate + H+, proton + dTDP + 0.0482804 prot_O64903 => Adenosine 5-diphosphate + dTTP | chloroplast | 2.7.4.6 | At5g63310 | -
ATP:dTDP phosphotransferase (reversible) | Adenosine 5-diphosphate + dTTP + 0.00340394 prot_O64903 => Adenosine 5-triphosphate + H+, proton + dTDP | chloroplast | 2.7.4.6 | At5g63310 | -
ATP:dTMP phosphotransferase | Adenosine 5-triphosphate + H+, proton + dTMP + 0.447453 prot_standard => Adenosine 5-diphosphate + dTDP | chloroplast | 2.7.4.12, 2.7.4.9 | - | -
ATP:dCDP phosphotransferase (reversible) | Adenosine 5-diphosphate + dCTP + 0.00342846 prot_O49203 => Adenosine 5-triphosphate + H+, proton + dCDP | chloroplast | 2.7.4.6 | At4g11010 | -
ATP:dCDP phosphotransferase | Adenosine 5-triphosphate + H+, proton + dCDP + 0.0674371 prot_O49203 => Adenosine 5-diphosphate + dCTP | chloroplast | 2.7.4.6 | At4g11010 | -
ATP:dCDP phosphotransferase (reversible) | Adenosine 5-diphosphate + dCTP + 0.00343365 prot_Q8LAH8 => Adenosine 5-triphosphate + H+, proton + dCDP | chloroplast | 2.7.4.6 | At4g23900 | -
ATP:dCDP phosphotransferase | Adenosine 5-triphosphate + H+, proton + dCDP + 0.0675393 prot_Q8LAH8 => Adenosine 5-diphosphate + dCTP | chloroplast | 2.7.4.6 | At4g23900 | -
ATP:dCDP phosphotransferase (reversible) | Adenosine 5-diphosphate + dCTP + 0.00340394 prot_O64903 => Adenosine 5-triphosphate + H+, proton + dCDP | chloroplast | 2.7.4.6 | At5g63310 | -
ATP:dCDP phosphotransferase | Adenosine 5-triphosphate + H+, proton + dCDP + 0.0669549 prot_O64903 => Adenosine 5-diphosphate + dCTP | chloroplast | 2.7.4.6 | At5g63310 | -
ATP:dUDP phosphotransferase (reversible) | Adenosine 5-diphosphate + dUTP + 0.00342846 prot_O49203 => Adenosine 5-triphosphate + dUDP | chloroplast | 2.7.4.6 | At4g11010 | -
ATP:dUDP phosphotransferase | Adenosine 5-triphosphate + dUDP + 0.00342846 prot_O49203 => Adenosine 5-diphosphate + dUTP | chloroplast | 2.7.4.6 | At4g11010 | -
ATP:dUDP phosphotransferase (reversible) | Adenosine 5-diphosphate + dUTP + 0.00343365 prot_Q8LAH8 => Adenosine 5-triphosphate + dUDP | chloroplast | 2.7.4.6 | At4g23900 | -
ATP:dUDP phosphotransferase | Adenosine 5-triphosphate + dUDP + 0.00343365 prot_Q8LAH8 => Adenosine 5-diphosphate + dUTP | chloroplast | 2.7.4.6 | At4g23900 | -
ATP:dUDP phosphotransferase (reversible) | Adenosine 5-diphosphate + dUTP + 0.00340394 prot_O64903 => Adenosine 5-triphosphate + dUDP | chloroplast | 2.7.4.6 | At5g63310 | -
ATP:dUDP phosphotransferase | Adenosine 5-triphosphate + dUDP + 0.00340394 prot_O64903 => Adenosine 5-diphosphate + dUTP | chloroplast | 2.7.4.6 | At5g63310 | -
dUTP nucleotidohydrolase | H2O, water + H+, proton + dUTP + 0.447453 prot_standard => Diphosphate, Pyrophosphate + dUMP | chloroplast | 3.6.1.23 | - | -

Genes: At4g11010, At4g23900, At5g63310

Subsystem: MetaCyc:pyrimidine deoxyribonucleotides de novo biosynthesis I